One subsystem of GCA_000297775.1 (dienerlab/2026_strain_course), a genome-scale metabolic model of an organism or community that the file does not name: 7 reactions and 2 genes.

- H2O + NAD + p-Hydroxybenzaldehyde <-> 2 H+ + NADH + 4-Hydroxybenzoate in the cytosol. 4-hydroxybenzaldehyde:NAD+ oxidoreductase (EC 1.2.1.28), encoded by JH815515_1_68 or JH815516_1_188.
- H2O + NAD + Benzaldehyde <-> 2 H+ + NADH + Benzoate in the cytosol. Benzaldehyde:NAD+ oxidoreductase (EC 1.2.1.29), encoded by JH815515_1_68 or JH815516_1_188.
- H2O + NADP + p-Tolualdehyde <-> 2 H+ + NADPH + Toluate in the cytosol. p-Methylbenzaldehyde:NADP+ oxidoreductase (EC 1.2.1.28), no gene assigned.
- H2O + NAD + p-Tolualdehyde <-> 2 H+ + NADH + Toluate in the cytosol. Benzaldehyde dehydrogenase (EC 1.2.1.28), no gene assigned.
- H2O + NADP + o-Tolualdehyde <-> 2 H+ + NADPH + o-Toluate in the cytosol. rxn03934 (EC 1.2.1.28), no gene assigned.
- H2O + NADP + m-Tolualdehyde <-> 2 H+ + NADPH + m-toluate in the cytosol. rxn03935 (EC 1.2.1.28), no gene assigned.
- H2O + NAD + 3-Hydroxybenzaldehyde <-> 2 H+ + NADH + 3-Hydroxybenzoate in the cytosol. 3-hydroxybenzaldehyde:NAD+ oxidoreductase (EC 1.2.1.28), encoded by JH815515_1_68 or JH815516_1_188.

Subsystem: 1,4-dimethylbenzene degradation to 4-methylbenzoate